Aromatic Compound degradation in an organism or community that the file does not name
Subsystem of SRR9205702.asm1 (Gibbons-Lab/2021_microbiome_course_data), a genome-scale metabolic model of an organism or community that the file does not name. It holds 5 reactions and 2 genes.
The model file names no subsystems; reactions are grouped by the subsystem or pathway that their identifiers have in BiGG, VMH, KEGG or MetaCyc, so a group may be only a fragment of its pathway.

1. Benzoate CoA ligase, EC 6.2.1.25
   ATP + Benzoate + CoA + 4 H+ → AMP + Benzoyl-CoA + Diphosphate  (cytosol)
   Genes: k141_1_50

2. Benzoylsuccinyl-CoA thiolase
   CoA + 4 H+ + O-Succinylbenzoyl-CoA ⇌ Benzoyl-CoA + Succinyl-CoA  (cytosol)

3. Succinyl:benzoate CoA transferase
   Benzoate + 4 H+ + Succinyl-CoA ⇌ Benzoyl-CoA + Succinate  (cytosol)
   Genes: k141_39_4

4. Succinyl:4-hydroxybenzoate CoA transferase
   4-Hydroxybenzoate + Succinyl-CoA ⇌ 4 hydroxybenoyl CoA + Succinate  (cytosol)
   Genes: k141_39_4

5. 4-hydroxybenzoate--coenzyme A ligase, EC 6.2.1.27
   4-Hydroxybenzoate + ATP + CoA → 4 hydroxybenoyl CoA + AMP + Diphosphate  (cytosol)
   Genes: k141_1_50

Genes: k141_1_50, k141_39_4